bin_23_metaspades (gzampieri/coco_paper), a genome-scale metabolic model of an organism or community that the file does not name: subsystems with one or two reactions
The model file names no subsystems; reactions are grouped by the subsystem or pathway that their identifiers have in BiGG, VMH, KEGG or MetaCyc, so a group may be only a fragment of its pathway.

Aminosugars metabolism
1. Phosphoacetylglucosamine mutase, EC 5.4.2.3
   N-Acetyl-D-glucosamine 6-phosphate <-> N-Acetyl-D-glucosamine 1-phosphate  (cytosol)

Murein Biosynthesis
1. N-Acetylneuraminate pyruvate-lyase, EC 2.5.1.56
   N-Acetyl-D-mannosamine + H2O + Phosphoenolpyruvate -> N-Acetylneuraminate + Phosphate  (cytosol)
   Genes: bin_23_metaspades__1_801

Propanoate metabolism
1. Acetyl-CoA synthase (propionate), EC 6.2.1.17
   ATP + CoA + Propionate (n-C3:0) -> AMP + Propanoyl-CoA + Diphosphate  (cytosol)
   Genes: bin_23_metaspades__1_1165

Alternate Carbon, Butanediol Metabolism
1. Acetoin dehydrogenase
   CoA + NAD+ + R Acetoin -> Acetaldehyde + Acetyl-CoA + H+ + NADH  (cytosol)
   Genes: bin_23_metaspades__1_244 or (bin_23_metaspades__1_1627 and bin_23_metaspades__1_1654)

Thiamine metabolism
1. 4 amino 5 hydroxymethyl 2 methylpyrimidine synthetase
   5-amino-1-(5-phospho-D-ribosyl)imidazole + 2 H+ -> 4-Amino-5-hydroxymethyl-2-methylpyrimidine + Glycolaldehyde + Phosphate  (cytosol)
   Genes: bin_23_metaspades__1_147 or bin_23_metaspades__1_171
2. Thiaminase, EC 3.5.99.2
   H2O + Thiamin -> 4-Amino-5-hydroxymethyl-2-methylpyrimidine + 4-Methyl-5-(2-hydroxyethyl)-thiazole + H+  (cytosol)

IMP Biosynthesis
1. Phosphoribosylaminoimidazole carboxylase, EC 4.1.1.21
   5-amino-1-(5-phospho-D-ribosyl)imidazole + CO2 <-> 5-amino-1-(5-phospho-D-ribosyl)imidazole-4-carboxylate + H+  (cytosol)
   Genes: bin_23_metaspades__1_6

Glycerolipid metabolism
1. Alcohol dehydrogenase  glycerol  NADP, EC 1.1.1.72
   D-Glyceraldehyde + H+ + NADPH -> Glycerol + NADP+  (cytosol)
   Genes: bin_23_metaspades__1_1360

1 2 Propanediol Catabolism
1. Alcohol dehydrogenase Propanal, EC 1.1.1.202
   H+ + NADH + Propanal <-> NAD+ + 1-Propanol  (cytosol)

Tryptophan metabolism
1. Aldehyde dehydrogenase (indole-3-acetaldehyde, NAD), EC 1.2.1.3
   H2O + NAD+ + Indole 3 acetaldehyde -> 2 H+ + NADH + Indole 3 acetate  (cytosol)
2. Tryptophan transaminase, EC 2.6.1.27
   2-Oxoglutarate + L-Tryptophan <-> L-Glutamate + Indolepyruvate  (cytosol)
   Genes: bin_23_metaspades__1_463

Phenylalanine, tyrosine and tryptophan biosynthesis
1. Anthranilate synthase 2, EC 4.1.3.27
   Chorismate + Ammonium -> Anthranilate + H+ + H2O + Pyruvate  (cytosol)
   Genes: bin_23_metaspades__1_249 and bin_23_metaspades__1_250

ATP-driven transport
1. L-arginine transport via ABC system, EC 3.6.3.21
   ATP [cytosol] + H2O [cytosol] + L-Arginine [extracellular space] -> ADP [cytosol] + L-Arginine [cytosol] + H+ [cytosol] + Phosphate [cytosol]
   Genes: bin_23_metaspades__1_1160
2. L-threonine transport via ABC system
   ATP [cytosol] + H2O [cytosol] + L-Threonine [extracellular space] -> ADP [cytosol] + H+ [cytosol] + Phosphate [cytosol] + L-Threonine [cytosol]
   Genes: bin_23_metaspades__1_904

Secondary transporters
1. CAt6
   Calcium [cytosol] + Sodium [extracellular space] <-> Sodium [cytosol] + Calcium [extracellular space]
   Genes: bin_23_metaspades__1_1588
2. Chorismate transport inout via proton symport
   H+ [extracellular space] + Chorismate [extracellular space] <-> Chorismate [cytosol] + H+ [cytosol]

Glycine, serine and threonine metabolism
1. L-cysteine, EC 4.2.1.22
   Hydrogen sulfide + L-Serine -> L-Cysteine + H2O  (cytosol)
   Genes: bin_23_metaspades__1_459

Pyrimidine metabolism
1. DCTP deaminase, EC 3.5.4.13
   CTP + H+ + H2O -> Ammonium + UTP  (cytosol)
   Genes: bin_23_metaspades__1_423
2. Nucleoside-triphosphatase (UTP), EC 3.6.1.5
   H2O + UTP -> H+ + Phosphate + UDP  (cytosol)
   Genes: bin_23_metaspades__1_35

Folate biosynthesis
1. Dihydroneopterin aldolase
   Dihydroneopterin -> Glycolaldehyde + 2 Amino 4 hydroxy 6 hydroxymethyl 7 8 dihydropteridine  (cytosol)
2. Dihydropteroate synthase
   4-Aminobenzoate + 2 Amino 4 hydroxy 6 hydroxymethyl 7 8 dihydropteridine -> Dihydropteroate + H2O  (cytosol)

Polyprenyl Metabolism
1. Decaprenyl synthase, EC 2.5.1.91
   Farnesyl diphosphate + 7 Isopentenyl diphosphate -> 7 Diphosphate + All trans Decaprenyl diphosphate  (cytosol)
   Genes: bin_23_metaspades__1_689
2. Undecaprenyl-diphosphate synthase
   Isopentenyl diphosphate + All trans Decaprenyl diphosphate -> Diphosphate + Undecaprenyl diphosphate  (cytosol)
   Genes: bin_23_metaspades__1_689

Fatty Acid Degradation
1. Fatty acid  CoA ligase  tetradecanoate
   ATP + CoA + Tetradecanoate (n-C14:0) -> AMP + Diphosphate + Tetradecanoyl-CoA (n-C14:0CoA)  (cytosol)
   Genes: bin_23_metaspades__1_1120

Fructose and mannose metabolism
1. D Fructose 1 phosphate D glyceraldehyde 3 phosphate lyase, EC 4.1.2.13
   D-Fructose 1-phosphate <-> Dihydroxyacetone phosphate + D-Glyceraldehyde  (cytosol)
   Genes: bin_23_metaspades__1_1042
2. Mannose 1 phosphate guanylyltransferase, EC 2.7.7.13
   GTP + H+ + D-Mannose 1-phosphate -> GDP-D-mannose + Diphosphate  (cytosol)
   Genes: bin_23_metaspades__1_127 or bin_23_metaspades__1_343

Methane metabolism
1. Formate dehydrogenase, EC 1.2.1.2
   Formate + NAD+ -> CO2 + NADH  (cytosol)
   Genes: bin_23_metaspades__1_151 or bin_23_metaspades__1_156 or (bin_23_metaspades__1_177 and bin_23_metaspades__1_178)

Wood Ljungadhl Pathway
1. Formate Dehydrogenase(Ferredoxin dependent)
   CO2 + H+ + Ferredoxin (reduced form 4:2) -> Formate + Ferredoxin (oxidized form 4:2)  (cytosol)
   Genes: bin_23_metaspades__1_156

Cholesterol metabolism
1. Farnesyltranstransferase, EC 2.5.1.29
   Farnesyl diphosphate + Isopentenyl diphosphate -> Diphosphate + Geranylgeranyl diphosphate  (cytosol)
   Genes: bin_23_metaspades__1_689

Carbohydrates and related molecules
1. Glyoxalate carboligase, EC 4.1.1.47
   2 Glyoxylate + H+ -> CO2 + 2 Hydroxy 3 oxopropanoate  (cytosol)
   Genes: bin_23_metaspades__1_935
2. 2 hydroxy 3 oxopropionate reductase  NAD, EC 1.1.1, 1.1.1.60
   (R)-Glycerate + NAD+ <-> H+ + NADH + 2 Hydroxy 3 oxopropanoate  (cytosol)

Hydrogen production
1. Bidirectional [NiFe] Hydrogenase, EC 1.12.1.5
   H2 + NADP+ -> H+ + NADPH  (cytosol)
   Genes: bin_23_metaspades__1_1566

Nitrite metabolism
1. Hydroxylamine reductase, EC 1.7.99.1
   2 H+ + NADH + Hydroxylamine -> H2O + NAD+ + Ammonium  (cytosol)
   Genes: bin_23_metaspades__1_60

Butanoate metabolism
1. HCO3 equilibration reaction, EC 4.2.1.1
   CO2 + H2O <-> H+ + Bicarbonate  (cytosol)
   Genes: bin_23_metaspades__1_176 (can also be spontaneous)

Citrate cycle (TCA cycle)
1. Isocitrate dehydrogenase (NAD), EC 1.1.1.41
   Isocitrate + NAD+ <-> 2-Oxoglutarate + CO2 + NADH  (cytosol)
   Genes: bin_23_metaspades__1_646

Inositol phosphate metabolism
1. Myo Inositol 1 phosphate synthase, EC 5.5.1.4
   D-Glucose 6-phosphate -> 1D-myo-Inositol 1-phosphate  (cytosol)
   Genes: bin_23_metaspades__1_1538

Other
1. Ammomnium proton dissociation
   H+ + Ammonia <-> Ammonium  (cytosol)
   Genes: none (spontaneous)

Biomass and maintenance functions
1. Nucleoside-triphosphatase (ATP), EC 3.6.4.9
   ATP + H2O -> ADP + H+ + Phosphate  (cytosol)
   Genes: bin_23_metaspades__1_1507 or bin_23_metaspades__1_1713 or bin_23_metaspades__1_236 or bin_23_metaspades__1_35
2. ATP maintenance requirement, EC 3.6.1.15, 3.6.1.3, 3.6.1.5
   ATP + H2O -> ADP + H+ + Phosphate  (cytosol)
   Genes: none (spontaneous)

Nitrate Reduction Pathway
1. Nitrite Reductase (hydroxylamine forming)
   5 H+ + Nitrite + 2 Ferredoxin (reduced form 4:2) -> H2O + 2 Ferredoxin (oxidized form 4:2) + Hydroxylamine  (cytosol)
   Genes: bin_23_metaspades__1_1644

ORN transport
1. Ornithine transport via ABC system, EC 3.6.3.21
   ATP [cytosol] + H2O [cytosol] + Ornithine [extracellular space] -> ADP [cytosol] + H+ [cytosol] + Ornithine [cytosol] + Phosphate [cytosol]
   Genes: bin_23_metaspades__1_1160

Photorespiration/Glyoxylate Degredation
1. Oxalate decarboxylase, EC 4.1.1.2
   H+ + Oxalate -> CO2 + Formate  (cytosol)
   Genes: bin_23_metaspades__1_816

TCA cycle
1. Pyruvate carboxylase, EC 6.4.1.1
   ATP + Bicarbonate + Pyruvate -> ADP + H+ + Oxaloacetate + Phosphate  (cytosol)
   Genes: bin_23_metaspades__1_1540 and bin_23_metaspades__1_489

Anaplerotic Reactions
1. Inorganic diphosphatase, EC 3.6.1.1
   H2O + Diphosphate -> H+ + 2 Phosphate  (cytosol)
   Genes: bin_23_metaspades__1_720

Redox Metabolism
1. Peroxidase (multiple substrates), EC 1.11.1.7
   Hydrogen peroxide + Methanol -> Formaldehyde + 2 H2O  (cytosol)

Nucleotides and nucleic acids
1. Phosphoribosylformylglycinamidine synthase, EC 6.3.5.3
   ATP + N2-Formyl-N1-(5-phospho-D-ribosyl)glycinamide + L-Glutamine + H2O -> ADP + 2-(Formamido)-N1-(5-phospho-D-ribosyl)acetamidine + L-Glutamate + 2 H+ + Phosphate  (cytosol)
   Genes: bin_23_metaspades__1_1793 and bin_23_metaspades__1_631

Carbon fixation
1. Ribulose-bisphosphate carboxylase, EC 4.1.1.39
   O2 + D-Ribulose 1,5-bisphosphate -> 2-Phosphoglycolate + 3-Phospho-D-glycerate + 2 H+  (cytosol)

Alanine, aspartate and glutamate metabolism
1. Serine-pyruvate aminotransferase, EC 2.6.1.51
   Pyruvate + L-Serine <-> L-Alanine + Hydroxypyruvate  (cytosol)
   Genes: bin_23_metaspades__1_201

Oxidoreduction of electron transfer metabolites
1. Succinyl-coA reductase (NADPH), EC 1.2.1.76
   H+ + NADPH + Succinyl-CoA <-> CoA + NADP+ + Succinic semialdehyde  (cytosol)
   Genes: bin_23_metaspades__1_1427

Lipopolysaccharide biosynthesis
1. DTDP-4-dehydrorhamnose reductase, EC 1.1.1.133
   DTDP-L-rhamnose + NADP+ <-> DTDP-4-dehydro-6-deoxy-L-mannose + H+ + NADPH  (cytosol)
   Genes: bin_23_metaspades__1_372

Glycine, serine, alanine, and threonine metabolism
1. L-allo-Threonine Aldolase, EC 4.1.2.5
   L-Allo-threonine -> Acetaldehyde + Glycine  (cytosol)
   Genes: bin_23_metaspades__1_1799
2. Threonine aldolase, EC 4.1.2.5
   L-Threonine -> Acetaldehyde + Glycine  (cytosol)
   Genes: bin_23_metaspades__1_1799

Sulfur metabolism
1. Thiosulfate Reductase, EC 2.8.1.3
   2 Reduced glutathione + Thiosulfate <-> Oxidized glutathione + Hydrogen sulfide + Sulfite  (cytosol)

Aminosugar metabolism
1. UDP-N-acetyl-D-glucosamine 2-epimerase (Hydrolysis), EC 5.1.3.7
   H2O + UDP-N-acetyl-D-glucosamine -> N-Acetyl-D-mannosamine + H+ + UDP  (cytosol)
   Genes: bin_23_metaspades__1_1292

Coenzymes and prosthetic groups
1. 4 amino 5 hydroxymethyl 2 methylpyrimidine synthetase
   5-amino-1-(5-phospho-D-ribosyl)imidazole + H2O -> 4-Amino-5-hydroxymethyl-2-methylpyrimidine + Glycolaldehyde + 0.5 O2 + Phosphate  (cytosol)

Fatty acid synthesis
1. B-ketoacyl synthetase (n-C18:1)
   Acetyl-CoA + 22 H+ + 8 Malonyl-CoA + 15 NADPH -> 8 CO2 + 9 CoA + 7 H2O + 15 NADP+ + Octadecenoate (n-C18:1)  (cytosol)